Arginine and proline metabolism in Lacticaseibacillus rhamnosus
Subsystem of Lactobacillus rhamnosus strain AMC010 (Tjmoutinho/Lactobacillus), a genome-scale metabolic model of Lacticaseibacillus rhamnosus. It holds 12 reactions and 10 genes.
The model file names no subsystems; reactions are grouped by the subsystem or pathway that their identifiers have in BiGG, VMH, KEGG or MetaCyc, so a group may be only a fragment of its pathway.

1. ATP:L-glutamate 5-phosphotransferase (rxn00179_c), EC 2.7.2.11
   ATP + L-Glutamate ⇌ ADP + L-Glutamyl 5-phosphate  (cytosol)
   Genes: 47715_._246_._peg_._1206

2. L-glutamate-5-semialdehyde:NADP+ 5-oxidoreductase (phosphorylating) (rxn02373_c), EC 1.2.1.41
   NADPH + H+ + L-Glutamyl 5-phosphate → NADP + Phosphate + L-Glutamate5-semialdehyde  (cytosol)
   Genes: 47715_._246_._peg_._1205

3. L-glutamate 5-semialdehyde dehydratase (spontaneous) (rxn02374_c)
   L-Glutamate5-semialdehyde → H2O + H+ + 1-Pyrroline-5-carboxylate  (cytosol)

4. L-Proline:NADP+ 5-oxidoreductase (rxn00931_c), EC 1.5.1.2
   NADP + L-Proline ⇌ NADPH + 2 H+ + 1-Pyrroline-5-carboxylate  (cytosol)
   Genes: 47715_._246_._peg_._1806

5. L-Proline:NAD+ 5-oxidoreductase (rxn00929_c), EC 1.5.1.2
   NAD + L-Proline ⇌ NADH + 2 H+ + 1-Pyrroline-5-carboxylate  (cytosol)
   Genes: 47715_._246_._peg_._1806

6. L-Ornithine:2-oxo-acid aminotransferase (rxn00467_c), EC 2.6.1.13
   L-Glutamate + L-Glutamate5-semialdehyde → 2-Oxoglutarate + Ornithine  (cytosol)

7. L-ornithine carboxy-lyase (putrescine-forming) (rxn00470_c), EC 4.1.1.17
   Ornithine + H+ → CO2 + Putrescine  (cytosol)
   Genes: 47715_._246_._peg_._94 or 47715_._246_._peg_._2959

8. L-Arginine:4-aminobutanoate amidinotransferase (rxn01461_c), EC 2.1.4.1
   L-Arginine + GABA ⇌ Ornithine + 4-Guanidinobutanoate  (cytosol)
   Genes: 47715_._246_._peg_._2414 or 47715_._246_._peg_._2415 or 47715_._246_._peg_._2416

9. gamma-glutamyl-gamma aminobutyric acid dehydrogenase (rxn05127_c), EC 1.2.1.-
   H2O + NADP + gamma-glutamyl-gamma-butyraldehyde → NADPH + 2 H+ + gamma-Glutamyl-GABA  (cytosol)
   Genes: 47715_._246_._peg_._2963

10. 4-Guanidinobutanamide amidohydrolase (rxn02275_c), EC 3.5.1.4
   H2O + 4-Guanidinobutanamide → NH3 + 4-Guanidinobutanoate  (cytosol)
   Genes: 47715_._246_._peg_._2738

11. 4-aminobutanal:NAD+ 1-oxidoreductase (rxn01851_c), EC 1.2.1.-, 1.2.1.19, 1.2.1.3
   H2O + NAD + 4-Aminobutanal → NADH + 2 H+ + GABA  (cytosol)
   Genes: 47715_._246_._peg_._2963

12. rxn05126 (rxn05126_c), EC 1.2.1.-
   H2O + NAD + gamma-glutamyl-gamma-butyraldehyde → NADH + 2 H+ + gamma-Glutamyl-GABA  (cytosol)
   Genes: 47715_._246_._peg_._2963